One subsystem of KBase model GCF_000195955.2, a genome-scale metabolic model of Mycobacterium tuberculosis H37Rv: 3 reactions and 3 genes.
The model file names no subsystems; reactions are grouped by the subsystem or pathway that their identifiers have in BiGG, VMH, KEGG or MetaCyc, so a group may be only a fragment of its pathway.

- ATP + D-fructose-6-phosphate ⇌ ADP + H+ + D-fructose-1,6-bisphosphate in the cytosol. ATP:D-fructose-6-phosphate 1-phosphotransferase (EC 2.7.1.11), encoded by pfkA [Rv3010c].
- H2O + D-fructose-1,6-bisphosphate → Phosphate + D-fructose-6-phosphate in the cytosol. D-Fructose-1,6-bisphosphate 1-phosphohydrolase (EC 3.1.3.11), encoded by glpX [Rv1099c].
- D-fructose-1,6-bisphosphate ⇌ Glycerone-phosphate + Glyceraldehyde3-phosphate in the cytosol. D-fructose-1,6-bisphosphate D-glyceraldehyde-3-phosphate-lyase (glycerone-phosphate-forming) (EC 4.1.2.13), encoded by fba [Rv0363c].

Subsystem: Methane metabolism